Galactose metabolism in Lactobacillus delbrueckii subsp. bulgaricus
Subsystem of Lactobacillus delbrueckii subsp. bulgaricus strain ND04 (Tjmoutinho/Lactobacillus), a genome-scale metabolic model of Lactobacillus delbrueckii subsp. bulgaricus. It holds 7 reactions and 8 genes.
The model file names no subsystems; reactions are grouped by the subsystem or pathway that their identifiers have in BiGG, VMH, KEGG or MetaCyc, so a group may be only a fragment of its pathway.

1. UTP:D-Tagatose 6-phosphate 1-phosphotransferase (rxn02316_c), EC 2.7.1.11
   UTP + D-Tagatose 6-phosphate ⇌ UDP + H+ + D-Tagatose 1,6-biphosphate  (cytosol)
   Genes: 1585_._25_._peg_._1087 or 1585_._25_._peg_._1088

2. CTP:D-Tagatose 6-phosphate 1-phosphotransferase (rxn02315_c), EC 2.7.1.11
   CTP + D-Tagatose 6-phosphate ⇌ H+ + CDP + D-Tagatose 1,6-biphosphate  (cytosol)
   Genes: 1585_._25_._peg_._1087 or 1585_._25_._peg_._1088

3. ATP:D-tagatose-6-phosphate 1-phosphotransferase (rxn02314_c), EC 2.7.1.11, 2.7.1.144, 2.7.1.56
   ATP + D-Tagatose 6-phosphate ⇌ ADP + H+ + D-Tagatose 1,6-biphosphate  (cytosol)
   Genes: 1585_._25_._peg_._1200 or (1585_._25_._peg_._1421 or 1585_._25_._peg_._278) or (1585_._25_._peg_._1087 or 1585_._25_._peg_._1088)

4. ITP:D-Tagatose 6-phosphate 1-phosphotransferase (rxn02317_c), EC 2.7.1.11
   ITP + D-Tagatose 6-phosphate ⇌ H+ + IDP + D-Tagatose 1,6-biphosphate  (cytosol)
   Genes: 1585_._25_._peg_._1087 or 1585_._25_._peg_._1088

5. UDPglucose 4-epimerase (rxn00214_c), EC 5.1.3.2
   UDP-glucose ⇌ UDP-galactose  (cytosol)
   Genes: 1585_._25_._peg_._1404

6. UDP-D-galactopyranose furanomutase (rxn00358_c), EC 5.4.99.9
   UDP-galactose ⇌ UDP-D-galacto-1,4-furanose  (cytosol)
   Genes: 1585_._25_._peg_._1282

7. 2-dehydro-3-deoxy-D-galactonate-6-phosphate D-glyceraldehyde-3-phosphate-lyase (pyruvate-forming) (rxn00783_c), EC 4.1.2.21, 4.1.2.55
   2-Dehydro-3-deoxy-D-galactonate 6-phosphate ⇌ Pyruvate + Glyceraldehyde3-phosphate  (cytosol)
   Genes: 1585_._25_._peg_._841